# Cardiolipin Biosynthesis CL(10:0/a-15:0/16:0/16:0) (SMP0179594)

Organism: Homo sapiens
Category: Metabolite Pathway / Metabolic

## Description
Cardiolipin (CL) is an important component of the inner mitochondrial membrane where it constitutes about 20% of the total lipid composition. It is essential for the optimal function of numerous enzymes that are involved in mitochondrial energy metabolism (Wikipedia). Cardiolipin biosynthesis occurs mainly in the mitochondria, but there also exists an alternative synthesis route for CDP-diacylglycerol that takes place in the endoplasmic reticulum. This second route may supplement this pathway. All membrane-localized enzymes are coloured dark green in the image. First, dihydroxyacetone phosphate (or glycerone phosphate) from glycolysis is used by the cytosolic enzyme glycerol-3-phosphate dehydrogenase [NAD(+)] to synthesize sn-glycerol 3-phosphate. Second, the mitochondrial outer membrane enzyme glycerol-3-phosphate acyltransferase esterifies an acyl-group to the sn-1 position of sn-glycerol 3-phosphate to form 1-acyl-sn-glycerol 3-phosphate (lysophosphatidic acid or LPA). Third, the enzyme 1-acyl-sn-glycerol-3-phosphate acyltransferase converts LPA into phosphatidic acid (PA or 1,2-diacyl-sn-glycerol 3-phosphate) by esterifying an acyl-group to the sn-2 position of the glycerol backbone. PA is then transferred to the inner mitochondrial membrane to continue cardiolipin synthesis. Fourth, magnesium-dependent phosphatidate cytidylyltransferase catalyzes the conversion of PA into CDP-diacylglycerol. Fifth, CDP-diacylglycerol--glycerol-3-phosphate 3-phosphatidyltransferase synthesizes phosphatidylglycerophosphate (PGP). Sixth, phosphatidylglycerophosphatase and protein-tyrosine phosphatase dephosphorylates PGP to form phosphatidylglycerol (PG). Last, cardiolipin synthase catalyzes the synthesis of cardiolipin by transferring a phosphatidyl group from a second CDP-diacylglycerol to PG. It requires a divalent metal cation cofactor.

## Proteins
Glycerol-3-phosphate dehydrogenase [NAD(+)], cytoplasmic (GPD1, P21695); 1-Acyl-sn-glycerol-3-phosphate acyltransferase epsilon (AGPAT5, Q9NUQ2); Phosphatidate cytidylyltransferase 2 (CDS2, O95674); CDP-diacylglycerol--glycerol-3-phosphate 3-phosphatidyltransferase, mitochondrial (PGS1, Q32NB8); Phosphatidylglycerophosphatase and protein-tyrosine phosphatase 1 (PTPMT1, Q8WUK0); Cardiolipin synthase (CRLS1, Q9UJA2); Glycerol-3-phosphate acyltransferase

## Genes in the diagram
GPAM

## Metabolites
Anteisopentadecanoyl-CoA; CDP-DG(16:0/16:0); Coenzyme A; Cytidine monophosphate; Cytidine triphosphate; Decanoyl-CoA; Dihydroxyacetone phosphate; Glycerol 3-phosphate; Hydrogen Ion; LysoPA(10:0/0:0); NAD; NADH; PA(10:0/a-15:0); PG(16:0/16:0); Phosphate; Pyrophosphate; Water

## Reactions among these elements
1. Dihydroxyacetone phosphate + NADH => Glycerol 3-phosphate + NAD; catalyst: Glycerol-3-phosphate dehydrogenase [NAD(+)], cytoplasmic (GPD1)
2. Decanoyl-CoA + Glycerol 3-phosphate => Coenzyme A + LysoPA(10:0/0:0); catalyst: Glycerol-3-phosphate acyltransferase (GPAM), glycerol-3-phosphate acyltransferase
3. LysoPA(10:0/0:0) + Anteisopentadecanoyl-CoA => Coenzyme A + PA(10:0/a-15:0); catalyst: 1-Acyl-sn-glycerol-3-phosphate acyltransferase epsilon

## References
PMID 16678169, PMID 21173190, PMID 22409430, PMID 18238778, PMID 16460752, PMID 24549054, PMID 7772607, PMID 14702039, PMID 17974005